iCN718 strain model 470.3106: Lipopolysaccharide biosynthesis
Organism: Acinetobacter baumannii strain 470.3106
13 reactions and 13 genes.

reaction | equation | compartment | EC | gene rule | PMID
Arabinose-5-phosphate isomerase | D-Ribulose 5-phosphate ⇌ D-Arabinose 5-phosphate | cytosol | 5.3.1.13 | ABAYE2492 | -
3-deoxy -D-manno-octulosonic -acid 8-phosphate synthase | D-Arabinose 5-phosphate + H2O + Phosphoenolpyruvate → 3-Deoxy-D-manno-octulosonate 8-phosphate + Phosphate | cytosol | 2.5.1.55 | ABAYE1668 | -
3-deoxy-manno-octulosonate-8-phosphatase | H2O + 3-Deoxy-D-manno-octulosonate 8-phosphate → 3-Deoxy-D-manno-2-octulosonate + Phosphate | cytosol | 3.1.3.45 | ABAYE2491 | -
3-deoxy-manno-octulosonate cytidylyltransferase | CTP C9H12N3O14P3 + 3-Deoxy-D-manno-2-octulosonate → CMP-3-deoxy-D-manno-octulosonate + Diphosphate | cytosol | 2.7.7.38 | ABAYE2076 | -
3-deoxy-D-manno-octulosonic acid transferase | CMP-3-deoxy-D-manno-octulosonate + 2,3,2'3'-Tetrakis(beta-hydroxymyristoyl)-D-glucosaminyl-1,6-beta-D-glucosamine 1,4'-bisphosphate → CMP C9H12N3O8P + H+ + KDO-lipid IV(A) | cytosol | 2.4.99.12 | ABAYE0175 | -
3-deoxy-D-manno-octulosonic acid transferase | CMP-3-deoxy-D-manno-octulosonate + KDO-lipid IV(A) → CMP C9H12N3O8P + H+ + KDO(2)-lipid IV(A) | cytosol | 2.4.99.13 | ABAYE0175 | -
UNGSA1 | Tetradecanoyl-ACP + UDP-N-acetyl-D-glucosamine → Acyl carrier protein + UDP-3-O-(3-hydroxytetradecanoyl)-N-acetylglucosamine | cytosol | - | ABAYE1587 | -
UDP-3-O-acetylglucosamine deacetylase | H2O + UDP-3-O-(3-hydroxytetradecanoyl)-N-acetylglucosamine → Acetate + UDP-3-O-(3-hydroxytetradecanoyl)-D-glucosamine | cytosol | 3.5.1.108 | ABAYE0154 | -
UNGSA2 | Tetradecanoyl-ACP + UDP-3-O-(3-hydroxytetradecanoyl)-D-glucosamine → Acyl carrier protein + H+ + UDP-2,3-bis(3-hydroxytetradecanoyl)glucosamine | cytosol | - | ABAYE1585 | -
Lipid A disaccaride synthase | 2,3-Bis(3-hydroxytetradecanoyl)-beta-D-glucosaminyl 1-phosphate + UDP-2,3-bis(3-hydroxytetradecanoyl)glucosamine → H+ + Lipid A Disaccharide + UDP C9H11N2O12P2 | cytosol | 2.4.1.182 | ABAYE1983 | -
Tetraacyldisaccharide 4'kinase | ATP C10H12N5O13P3 + Lipid A Disaccharide → ADP C10H12N5O10P2 + H+ + 2,3,2'3'-Tetrakis(beta-hydroxymyristoyl)-D-glucosaminyl-1,6-beta-D-glucosamine 1,4'-bisphosphate | cytosol | 2.7.1.130 | ABAYE2077 | -
UDDH23 | H2O + UDP-2,3-bis(3-hydroxytetradecanoyl)glucosamine → H+ + 2,3-Bis(3-hydroxytetradecanoyl)-beta-D-glucosaminyl 1-phosphate + UMP C9H11N2O9P | cytosol | - | ABAYE1453 | -
LAULKD | KDO2-(lauroyl)-lipid4 + Tetradecanoyl-ACP → Acyl carrier protein + KDO(2)-lipid IV(A) | cytosol | - | ABAYE0885 or ABAYE3343 | -